Fluorobenzoate degradation in Agrobacterium radiobacter (strain K84 / ATCC BAA-868)
Subsystem of Path2Models BMID000000141141, a genome-scale metabolic model of Agrobacterium radiobacter (strain K84 / ATCC BAA-868). It holds 14 reactions and 11 genes.
The model assigns no subsystems; reactions are grouped by the KEGG pathway of their KEGG reaction, so a group may be only a fragment of its pathway. Arrows are two-way because the pipeline did not curate directions.

- H2O + 5-Fluoromuconolactone <=> 2 H(+) + maleylacetate + fluoride in the intracellular. 5-fluoromuconolactone lactonohydrolase (EC 3.1.1.45), encoded by Arad_2932 or Arad_4085.
- H2O + 4-Fluoromuconolactone <=> 2 H(+) + maleylacetate + fluoride in the intracellular. 4-fluoromuconolactone lactonohydrolase (EC 3.1.1.45), encoded by Arad_2932 or Arad_4085.
- 2 H(+) + 2-fluoromuconate <=> dioxygen + 3-fluorocatechol in the intracellular. 3-fluorocatechol:oxygen 1,2-oxidoreductase (EC 1.13.11.1), encoded by Arad_12211 or Arad_7159.
- H(+) + NAD(+) + 3-Fluorocyclohexadiene-cis,cis-1,2-diol-1-carboxylate <=> H(+) + NADH(2-) + CO(2) + 3-fluorocatechol in the intracellular. 3-fluorocyclohexadiene-cis,cis-1,2-diol-1-carboxylate:NAD+oxidoreductase (decarboxylating) (EC 1.3.1.25), encoded by Arad_12206.
- H(+) + NAD(+) + 4-Fluorocyclohexadiene-cis,cis-1,2-diol-1-carboxylate <=> H(+) + NADH(2-) + CO(2) + 4-Fluorocatechol in the intracellular. 4-fluorocyclohexadiene-cis,cis-1,2-diol-1-carboxylate:NAD+oxidoreductase (decarboxylating) (EC 1.3.1.25), encoded by Arad_12206.
- H(+) + NAD(+) + 5-Fluorocyclohexadiene-cis,cis-1,2-diol-1-carboxylate <=> H(+) + NADH(2-) + CO(2) + 4-Fluorocatechol in the intracellular. 5-Fluorocyclohexadiene-cis,cis-1,2-diol-1-carboxylate:NAD+oxidoreductase (decarboxylating) (EC 1.3.1.25), encoded by Arad_12206.
- 2 H(+) + 3-Fluoro-cis,cis-muconate <=> dioxygen + 4-Fluorocatechol in the intracellular. 4-fluorocatechol:oxygen 1,2-oxidoreductase (EC 1.13.11.1), encoded by Arad_12211 or Arad_7159.
- H(+) + NADH(2-) + dioxygen + 3-fluorobenzoate <=> NAD(+) + 5-Fluorocyclohexadiene-cis,cis-1,2-diol-1-carboxylate in the intracellular. 3-fluorobenzoate,NADH:oxygen oxidoreductase (1,2-hydroxylating) (EC 1.14.12.10), encoded by Arad_12207 or Arad_12208 or Arad_12209.
- H(+) + NADH(2-) + dioxygen + 4-fluorobenzoate <=> NAD(+) + 4-Fluorocyclohexadiene-cis,cis-1,2-diol-1-carboxylate in the intracellular. 4-fluorobenzoate,NADH:oxygen oxidoreductase (1,2-hydroxylating) (EC 1.14.12.10), encoded by Arad_12207 or Arad_12208 or Arad_12209.
- H(+) + NADH(2-) + dioxygen + 2-fluorobenzoate <=> NAD(+) + 2-Fluorocyclohexadiene-cis,cis-1,2-diol-1-carboxylate in the intracellular. 2-fluorobenzoate,NADH:oxygen oxidoreductase (1,2-hydroxylating) (EC 1.14.12.10), encoded by Arad_12207 or Arad_12208 or Arad_12209.
- H(+) + NADH(2-) + dioxygen + 2-fluorobenzoate <=> NAD(+) + 6-Fluorocyclohexadiene-cis,cis-1,2-diol-1-carboxylate in the intracellular. 2-fluorobenzoate,NADH:oxygen oxidoreductase (1,2-hydroxylating) (EC 1.14.12.10), encoded by Arad_12207 or Arad_12208 or Arad_12209.
- H(+) + NADH(2-) + dioxygen + 3-fluorobenzoate <=> NAD(+) + 3-Fluorocyclohexadiene-cis,cis-1,2-diol-1-carboxylate in the intracellular. 3-fluorobenzoate,NADH:oxygen oxidoreductase (1,2-hydroxylating) (EC 1.14.12.10), encoded by Arad_12207 or Arad_12208 or Arad_12209.
- H(+) + 3-Fluoro-cis,cis-muconate <=> 4-Fluoromuconolactone in the intracellular. 4-fluoromuconolactone lyase (decyclizing) (EC 5.5.1.1), encoded by Arad_12213.
- H2O + 3,5-dibromo-4-oxidobenzonitrile(1-) <=> 3,5-Dibromo-4-hydroxybenzamide in the intracellular. 3,5-dibromo-4-hydroxybenzamide hydro-lyase (nitrile-forming) (EC 4.2.1.84), encoded by Arad_2889 or Arad_2890.

Genes: Arad_2932, Arad_4085, Arad_12211, Arad_7159, Arad_12207, Arad_12208, Arad_12209, Arad_12206, Arad_12213, Arad_2889, Arad_2890